Tyrosine, Tryptophan, and Phenylalanine Metabolism in an organism or community that the file does not name
Subsystem of SRR9220159.asm1 (Gibbons-Lab/2021_microbiome_course_data), a genome-scale metabolic model of an organism or community that the file does not name. It holds 25 reactions and 37 genes.
The model file names no subsystems; reactions are grouped by the subsystem or pathway that their identifiers have in BiGG, VMH, KEGG or MetaCyc, so a group may be only a fragment of its pathway.

reaction | equation | compartment | EC | gene rule | PMID
Aldehyde dehydrogenase  indole 3 acetaldehyde  NADP | H2O + Indole 3 acetaldehyde + NADP+ → 2 H+ + Indole 3 acetate + NADPH | cytosol | 1.2.1.5 | k141_262_17 or k141_94_32 | -
3-deoxy-D-arabino-heptulosonate 7-phosphate synthetase | D-Erythrose 4-phosphate + H2O + Phosphoenolpyruvate → 2-Dehydro-3-deoxy-D-arabino-heptonate 7-phosphate + Phosphate | cytosol | 2.5.1.54 | k141_22_48 or k141_258_93 or k141_260_26 | -
3-dehydroquinate synthase | 2-Dehydro-3-deoxy-D-arabino-heptonate 7-phosphate → 3-Dehydroquinate + Phosphate | cytosol | 4.2.3.4 | k141_24_39 or k141_41_15 | -
3-dehydroquinate dehydratase, irreversible | 3-Dehydroquinate → 3-Dehydroshikimate + H2O | cytosol | 4.2.1.10 | k141_206_28 or k141_258_105 or k141_41_15 or k141_45_4 | -
Shikimate dehydrogenase | 3-Dehydroshikimate + H+ + NADPH ⇌ NADP+ + Shikimate | cytosol | 1.1.1.25, 1.1.1.282 | k141_177_6 or k141_258_106 or k141_41_15 | -
Shikimate kinase | ATP + Shikimate → ADP + H+ + Shikimate 5-phosphate | cytosol | 2.7.1.71 | k141_24_38 or k141_24_39 or k141_41_15 or k141_60_107 | -
3-phosphoshikimate 1-carboxyvinyltransferase | Phosphoenolpyruvate + Shikimate 5-phosphate ⇌ 5-O-(1-Carboxyvinyl)-3-phosphoshikimate + Phosphate | cytosol | 2.5.1.19 | k141_41_15 | -
Chorismate synthase | 5-O-(1-Carboxyvinyl)-3-phosphoshikimate → Chorismate + Phosphate | cytosol | 4.2.3.5 | k141_201_28 | -
Anthranilate synthase | Chorismate + L-Glutamine → Anthranilate + L-Glutamate + H+ + Pyruvate | cytosol | 4.1.3.27 | k141_144_28 or k141_144_29 or k141_24_67 or (k141_101_16 and k141_24_67) or (k141_114_8 and k141_144_28) or (k141_144_28 and k141_144_29) or (k141_144_28 and k141_24_67) | -
Anthranilate phosphoribosyltransferase | Anthranilate + 5-Phospho-alpha-D-ribose 1-diphosphate → Diphosphate + N-(5-Phospho-D-ribosyl)anthranilate | cytosol | 2.4.2.18 | k141_144_28 or k141_144_29 | -
Phosphoribosylanthranilate isomerase (irreversible) | N-(5-Phospho-D-ribosyl)anthranilate → 1-(2-Carboxyphenylamino)-1-deoxy-D-ribulose 5-phosphate | cytosol | 5.3.1.24 | k141_114_7 or k141_144_30 | -
Indole-3-glycerol-phosphate synthase | 1-(2-Carboxyphenylamino)-1-deoxy-D-ribulose 5-phosphate + H+ → C'-(3-Indolyl)-glycerol 3-phosphate + CO2 + H2O | cytosol | 4.1.1.48 | k141_144_30 or k141_24_67 | -
Tryptophan synthase (indoleglycerol phosphate) | C'-(3-Indolyl)-glycerol 3-phosphate + L-Serine → Glyceraldehyde 3-phosphate + H2O + L-Tryptophan | cytosol | 4.2.1.20 | k141_144_31 or k141_144_32 or (k141_144_31 and k141_144_32) | -
Tryptophanase (L-tryptophan) | H2O + L-Tryptophan ⇌ Indole + Ammonium + Pyruvate | cytosol | 4.1.99.1 | k141_26_9 | -
Tryptophan synthase (indole) | Indole + L-Serine → H2O + L-Tryptophan | cytosol | 4.2.1.122, 4.2.1.20 | k141_144_31 or (k141_144_31 and k141_144_32) | -
Tryptophan synthase (indoleglycerol phosphate) | C'-(3-Indolyl)-glycerol 3-phosphate → Glyceraldehyde 3-phosphate + Indole | cytosol | 4.1.2.8, 4.2.1.20 | k141_144_31 or k141_144_32 or (k141_144_31 and k141_144_32) | -
Phenylalanine transaminase | 2-Oxoglutarate + L-Phenylalanine ⇌ L-Glutamate + Phenylpyruvate | cytosol | 2.6.1.1, 2.6.1.5, 2.6.1.57, 2.6.1.9 | k141_100_45 or k141_106_20 or k141_113_7 or k141_114_10 or k141_140_70 or k141_201_67 or k141_212_14 or k141_41_35 or k141_59_6 | -
Tyrosine transaminase | 2-Oxoglutarate + L-Tyrosine ⇌ 3-(4-Hydroxyphenyl)pyruvate + L-Glutamate | cytosol | 2.6.1.1, 2.6.1.5, 2.6.1.57, 2.6.1.9 | k141_100_45 or k141_106_20 or k141_113_7 or k141_114_10 or k141_140_70 or k141_201_67 or k141_212_14 or k141_41_35 or k141_59_6 | -
Tyrosine transaminase  irreversible | 3-(4-Hydroxyphenyl)pyruvate + L-Glutamate → 2-Oxoglutarate + L-Tyrosine | cytosol | 2.6.1.1, 2.6.1.5, 2.6.1.57, 2.6.1.9 | k141_106_20 or k141_140_70 | -
Chorismate mutase | Chorismate → Prephenate | cytosol | 5.4.99.5 | k141_260_27 or k141_260_28 | -
Prephenate dehydrogenase | NAD+ + Prephenate → 3-(4-Hydroxyphenyl)pyruvate + CO2 + NADH | cytosol | 1.3.1.12 | k141_260_27 | -
Prephenate dehydratase | H+ + Prephenate → CO2 + H2O + Phenylpyruvate | cytosol | 4.2.1.51, 4.2.1.91 | k141_260_28 | -
Quinate dehydrogenase | NAD+ + Quinate → 3-Dehydroquinate + H+ + NADH | cytosol | 1.1.1.24, 1.1.1.282 | k141_258_106 | -
Quinate dehydrogenase (NADP) | NADP+ + Quinate → 3-Dehydroquinate + H+ + NADPH | cytosol | - | k141_258_106 | -
Phospho-L-tyrosine phosphatase (periplasmic) | H2O + Phosphotyrosine → Phosphate + L-Tyrosine | periplasm | - | k141_140_68 | -

Genes: k141_262_17, k141_94_32, k141_144_28, k141_144_29, k141_24_67, k141_101_16, k141_114_8, k141_260_27, k141_260_28, k141_201_28, k141_22_48, k141_258_93, k141_260_26, k141_24_39, k141_41_15, k141_206_28, k141_258_105, k141_45_4, k141_144_30, k141_100_45, k141_106_20, k141_113_7, k141_114_10, k141_140_70, k141_201_67, k141_212_14, k141_41_35, k141_59_6, k141_114_7, k141_258_106, k141_177_6, k141_24_38, k141_60_107, k141_26_9, k141_144_31, k141_144_32, k141_140_68